A KEGG organism pathway
Organism: Enterobacter ludwigii EN-119 (Prokaryotes > Bacteria > Enterobacteria > Enterobacter)
Genes are placed on KEGG's reference pathway by orthology. The organism may not use every step.

Reaction sequence 1 (genes listed for only part of it):
1) UDP-N-acetyl-alpha-D-glucosamine => UDP-3-O-(3-hydroxytetradecanoyl)-N-acetylglucosamine. Reaction R04567. No gene is listed for this step.
2) UDP-3-O-(3-hydroxytetradecanoyl)-N-acetylglucosamine => UDP-3-O-(3-hydroxytetradecanoyl)-D-glucosamine. UDP-3-O-(3-hydroxytetradecanoyl)-N-acetylglucosamine + H2O <=> UDP-3-O-(3-hydroxytetradecanoyl)-D-glucosamine + Acetate (R04587, EC 3.5.1.108). Catalysed by UDP-3-O-[3-hydroxymyristoyl] N-acetylglucosamine deacetylase: BH714_18400.
3) UDP-3-O-(3-hydroxytetradecanoyl)-D-glucosamine => UDP-2,3-bis(3-hydroxytetradecanoyl)glucosamine. UDP-3-O-(3-hydroxytetradecanoyl)-D-glucosamine + (3R)-3-Hydroxytetradecanoyl-[acyl-carrier protein] <=> UDP-2,3-bis(3-hydroxytetradecanoyl)glucosamine + Acyl-carrier protein (R04550, EC 2.3.1.191). Catalysed by UDP-3-O-[3-hydroxymyristoyl] glucosamine N-acyltransferase: BH714_18775.
4) UDP-2,3-bis(3-hydroxytetradecanoyl)glucosamine => Lipid X. UDP-2,3-bis(3-hydroxytetradecanoyl)glucosamine + H2O <=> UMP + Lipid X (R04549, EC 3.6.1.54). Catalysed by UDP-2,3-diacylglucosamine hydrolase: BH714_01215.
5) UDP-2,3-bis(3-hydroxytetradecanoyl)glucosamine + Lipid X => Lipid A disaccharide. UDP-2,3-bis(3-hydroxytetradecanoyl)glucosamine + Lipid X <=> UDP + Lipid A disaccharide (R04606, EC 2.4.1.182). Catalysed by lipid-A-disaccharide synthase: BH714_18790.
6) Lipid A disaccharide => 2,3,2'3'-Tetrakis(3-hydroxytetradecanoyl)-D-glucosaminyl-1,6-beta-D-glucosamine 1,4'-bisphosphate. ATP + Lipid A disaccharide <=> ADP + 2,3,2'3'-Tetrakis(3-hydroxytetradecanoyl)-D-glucosaminyl-1,6-beta-D-glucosamine 1,4'-bisphosphate (R04657, EC 2.7.1.130). Catalysed by tetraacyldisaccharide 4'-kinase: BH714_03585.
7) 2,3,2'3'-Tetrakis(3-hydroxytetradecanoyl)-D-glucosaminyl-1,6-beta-D-glucosamine 1,4'-bisphosphate => 3-Deoxy-D-manno-octulosonyl-lipid IV(A). 2,3,2'3'-Tetrakis(3-hydroxytetradecanoyl)-D-glucosaminyl-1,6-beta-D-glucosamine 1,4'-bisphosphate + CMP-3-deoxy-D-manno-octulosonate <=> 3-Deoxy-D-manno-octulosonyl-lipid IV(A) + CMP (R04658, EC 2.4.99.12). Catalysed by 3-deoxy-D-manno-octulosonic-acid transferase: BH714_15700.
8) 3-Deoxy-D-manno-octulosonyl-lipid IV(A) => KDO2-lipid IVA. 3-Deoxy-D-manno-octulosonyl-lipid IV(A) + CMP-3-deoxy-D-manno-octulosonate <=> KDO2-lipid IVA + CMP (R05074, EC 2.4.99.13). Catalysed by 3-deoxy-D-manno-octulosonic-acid transferase: BH714_15700.
9) KDO2-lipid IVA => Lauroyl-KDO2-lipid IV(A). Dodecanoyl-[acyl-carrier protein] + KDO2-lipid IVA <=> Lauroyl-KDO2-lipid IV(A) + Acyl-carrier protein (R05146, EC 2.3.1.241). Catalysed by Kdo2-lipid IVA lauroyltransferase/acyltransferase: BH714_04330.
10) Lauroyl-KDO2-lipid IV(A) => KDO2-lipid A. Tetradecanoyl-[acp] + Lauroyl-KDO2-lipid IV(A) <=> KDO2-lipid A + Acyl-carrier protein (R05075, EC 2.3.1.243). Catalysed by lauroyl-Kdo2-lipid IVA myristoyltransferase: BH714_09655.

Further reactions:
  1-Dephospho-KDO2-lipid A => 1-PEtN-KDO2-lipid A. Phosphatidylethanolamine + 1-Dephospho-KDO2-lipid A <=> Diacylglycerol + 1-PEtN-KDO2-lipid A (R12202, EC 2.7.8.43). Catalysed by lipid A ethanolaminephosphotransferase: BH714_05850.
  Undecaprenyl phosphate alpha-L-Ara4N + 2,3,2'3'-Tetrakis(3-hydroxytetradecanoyl)-D-glucosaminyl-1,6-beta-D-glucosamine 1,4'-bisphosphate => Lipid IIA. Undecaprenyl phosphate alpha-L-Ara4N + 2,3,2'3'-Tetrakis(3-hydroxytetradecanoyl)-D-glucosaminyl-1,6-beta-D-glucosamine 1,4'-bisphosphate <=> Lipid IIA + di-trans,poly-cis-Undecaprenyl phosphate (R09773, EC 2.4.2.43). Catalysed by 4-amino-4-deoxy-L-arabinose transferase: BH714_14205.
  Lipid IIA => Lipid IIB. Palmitoylphosphatidylcholine + Lipid IIA <=> 2-Acyl-sn-glycero-3-phosphocholine + Lipid IIB (R12206, EC 2.3.1.251). Catalysed by lipid IVA palmitoyltransferase: pagP (BH714_02125).
  2,3,2'3'-Tetrakis(3-hydroxytetradecanoyl)-D-glucosaminyl-1,6-beta-D-glucosamine 1,4'-bisphosphate => Lipid IVB. Palmitoylphosphatidylcholine + 2,3,2'3'-Tetrakis(3-hydroxytetradecanoyl)-D-glucosaminyl-1,6-beta-D-glucosamine 1,4'-bisphosphate <=> 2-Acyl-sn-glycero-3-phosphocholine + Lipid IVB (R12187, EC 2.3.1.251). Catalysed by lipid IVA palmitoyltransferase: pagP.
  Undecaprenyl phosphate alpha-L-Ara4N + Lipid IVB => Lipid IIB. Undecaprenyl phosphate alpha-L-Ara4N + Lipid IVB <=> Lipid IIB + di-trans,poly-cis-Undecaprenyl phosphate (R12207, EC 2.4.2.43). Catalysed by 4-amino-4-deoxy-L-arabinose transferase: BH714_14205.
  Deacyl-lipid IVA => Deacyl-lipid IVB. Palmitoylphosphatidylcholine + Deacyl-lipid IVA <=> 2-Acyl-sn-glycero-3-phosphocholine + Deacyl-lipid IVB (R12200, EC 2.3.1.251). Catalysed by lipid IVA palmitoyltransferase: pagP.
  KDO2-lipid IVA => (9Z)-Hexadec-9-enoyl-KDO2-lipid IV(A). Hexadecenoyl-[acyl-carrier protein] + KDO2-lipid IVA <=> (9Z)-Hexadec-9-enoyl-KDO2-lipid IV(A) + Acyl-carrier protein (R10906, EC 2.3.1.242). Catalysed by KDO2-lipid IV(A) palmitoleoyltransferase: BH714_12245, BH714_17305.
  (9Z)-Hexadec-9-enoyl-KDO2-lipid IV(A) => Palmitoleoyl-myristoyl-KDO2-lipid A. Tetradecanoyl-[acp] + (9Z)-Hexadec-9-enoyl-KDO2-lipid IV(A) <=> Palmitoleoyl-myristoyl-KDO2-lipid A + Acyl-carrier protein (R12197, EC 2.3.1.243). Catalysed by lauroyl-Kdo2-lipid IVA myristoyltransferase: BH714_09655.
  Undecaprenyl phosphate alpha-L-Ara4N + KDO2-lipid A => alpha-Kdo-(2->4)-alpha-Kdo-(2->6)-[4-P-L-Ara4N]-lipid A. KDO2-lipid A + Undecaprenyl phosphate alpha-L-Ara4N <=> alpha-Kdo-(2->4)-alpha-Kdo-(2->6)-[4-P-L-Ara4N]-lipid A + di-trans,poly-cis-Undecaprenyl phosphate (R09781, EC 2.4.2.43). Catalysed by 4-amino-4-deoxy-L-arabinose transferase: BH714_14205.
  KDO2-lipid A => KDO2-lipid A 1-diphosphate. di-trans,poly-cis-Undecaprenyl diphosphate + KDO2-lipid A <=> di-trans,poly-cis-Undecaprenyl phosphate + KDO2-lipid A 1-diphosphate (R11186, EC 2.7.4.29). Catalysed by Kdo2-lipid A phosphotransferase: BH714_11485.
  KDO2-lipid A => PEtN-KDO2-lipid A. Phosphatidylethanolamine + KDO2-lipid A <=> 1,2-Diacyl-sn-glycerol + PEtN-KDO2-lipid A (R11204, EC 2.7.8.42). Catalysed by KDO II ethanolaminephosphotransferase: BH714_16125.
  KDO2-lipid A => KDO2-lipid A 1-(2-aminoethyl diphosphate). Phosphatidylethanolamine + KDO2-lipid A <=> Diacylglycerol + KDO2-lipid A 1-(2-aminoethyl diphosphate) (R11555, EC 2.7.8.43). Catalysed by lipid A ethanolaminephosphotransferase: BH714_05850.
  KDO2-lipid A 1-(2-aminoethyl diphosphate) => KDO2-lipid A 1,4'-bis(2-aminoethyl diphosphate). Phosphatidylethanolamine + KDO2-lipid A 1-(2-aminoethyl diphosphate) <=> Diacylglycerol + KDO2-lipid A 1,4'-bis(2-aminoethyl diphosphate) (R11557, EC 2.7.8.43). Catalysed by lipid A ethanolaminephosphotransferase: BH714_05850.
  KDO2-lipid A => C16-KDO2-lipid A. Palmitoylphosphatidylcholine + KDO2-lipid A <=> 2-Acyl-sn-glycero-3-phosphocholine + C16-KDO2-lipid A (R12211, EC 2.3.1.251). Catalysed by lipid IVA palmitoyltransferase: pagP.
  Octadecanoyl-[acyl-carrier protein] + H. pylori KDO2-lipid IVA <=> Stearoyl-KDO2-lipid IVA + Acyl-carrier protein (R12193, EC 2.3.1.-). Catalysed by Kdo2-lipid IVA lauroyltransferase/acyltransferase: BH714_04330.
  3-Deoxy-D-manno-octulosonyl-lipid IV(A) + CMP-3-deoxy-D-manno-octulosonate <=> Di[3-deoxy-D-manno-octulosonyl]-lipid IV(A) + CMP (R06285, EC 2.4.99.13). Catalysed by 3-deoxy-D-manno-octulosonic-acid transferase: BH714_15700.

Other genes on the map:
  BH714_15745: lipopolysaccharide heptosyltransferase 1 [K02841; EC 2.4.99.23]
  BH714_15750: ADP-heptose--LPS heptosyltransferase [K02843; EC 2.4.99.24]
  BH714_15720: putative lipopolysaccharide heptosyltransferase III [K02849; EC 2.4.99.25]
  BH714_15705: glycosyltransferase [K19354; EC 2.4.1.-]
  BH714_15715: glycosyl transferase family 1 [K02844; EC 2.4.1.-]

This pathway is Lipopolysaccharide biosynthesis - Enterobacter ludwigii EN-119.
KEGG pathway elg00540
Class: Metabolism > Glycan biosynthesis and metabolism
